Ubiquinone and other terpenoid-quinone biosynthesis in an organism or community that the file does not name
Subsystem of flattened_model_test (manuelgloeckler/ncmw), a genome-scale metabolic model of an organism or community that the file does not name. It holds 5 reactions and 2 genes.

- H+ + 1,4-Dihydroxy-2-naphthoate_C11H7O4 + all-trans-Octaprenyl diphosphate_C40H65O7P2 => CO2_CO2 + Diphosphate_H4O7P2 + 2-Demethylmenaquinol 8_C50H72O2 in the cytosol. 1,4-dihydroxy-2-naphthoate octaprenyltransferase, encoded by BIFADO_00640 [iBif452_fbc2__G_BIFADO_00640].
- 2-Octaprenylphenol_C46H70O + 0.5 O2_O2 => 2-Octaprenyl-6-hydroxyphenol_C46H70O2 in the cytosol. 2-Octaprenylphenol hydroxylase, encoded by BIFADO_00316 [iBif452_fbc2__G_BIFADO_00316].
- 2 ATP_C10H16N5O13P3 + 3 H2O_H2O + NAD+_C21H27N7O14P2 + 2-Octaprenylphenol_C46H70O => 2 ADP_C10H15N5O10P2 + 3 H+ + 2 Phosphate_H3O4P + NADH_C21H29N7O14P2 + 2-Octaprenyl-6-hydroxyphenol_C46H70O2 in the cytosol. 2-Octaprenylphenol hydroxylase (anaerobic), encoded by BIFADO_00316 [iBif452_fbc2__G_BIFADO_00316].
- 2 ATP_C10H16N5O13P3 + 3 H2O_H2O + NAD+_C21H27N7O14P2 + 2-Octaprenyl-6-methoxyphenol_C47H72O2 => 2 ADP_C10H15N5O10P2 + 3 H+ + 2 Phosphate_H3O4P + NADH_C21H29N7O14P2 + 2-Octaprenyl-6-methoxy-1,4-benzoquinol_C47H72O3 in the cytosol. 2-octaprenyl-6-methoxyphenol hydroxylase (anaerobic), encoded by BIFADO_00316 [iBif452_fbc2__G_BIFADO_00316].
- 2 ATP_C10H16N5O13P3 + 3 H2O_H2O + NAD+_C21H27N7O14P2 + 2-Octaprenyl-3-methyl-6-methoxy- 1,4-benzoquinol_C48H74O3 => 2 ADP_C10H15N5O10P2 + 3 H+ + 2 Phosphate_H3O4P + NADH_C21H29N7O14P2 + 2-Octaprenyl-3-methyl-5-hydroxy-6-methoxy-1,4-benzoquinol_C48H74O4 in the cytosol. 2-Octaprenyl-3-methyl-6-methoxy-1,4-benzoquinol hydroxylase (anaerobic), encoded by BIFADO_00316 [iBif452_fbc2__G_BIFADO_00316].